Pathway: Metabolic pathways - Parageobacillus thermoglucosidasius C56-YS93 (part 7 of 8)
KEGG pathway gth01100
Organism: Parageobacillus thermoglucosidasius C56-YS93 (Prokaryotes > Bacteria > Bacilli > Parageobacillus)
Genes are placed on KEGG's reference pathway by orthology. The organism may not use every step.

Further reactions:
- 2-(alpha-Hydroxypropyl)thiamine diphosphate <=> Enzyme N6-(S-propyldihydrolipoyl)lysine. 2-(alpha-Hydroxypropyl)thiamine diphosphate + Enzyme N6-(lipoyl)lysine <=> Enzyme N6-(S-propyldihydrolipoyl)lysine + Thiamin diphosphate (R10997, EC 1.2.4.4). Catalysed by 2-oxoisovalerate dehydrogenase E1 component subunit alpha: Geoth_1308, Geoth_1595; 2-oxoisovalerate dehydrogenase E1 component subunit beta: Geoth_1309, Geoth_1596.
- (S)-3-Methyl-2-oxopentanoic acid <=> L-Isoleucine. L-Isoleucine + NAD+ + H2O <=> (S)-3-Methyl-2-oxopentanoic acid + Ammonia + NADH + H+ (R02196, EC 1.4.1.9). Catalysed by leucine dehydrogenase: Geoth_1305.
- (S)-3-Methyl-2-oxopentanoic acid <=> [Dihydrolipoyllysine-residue (2-methylpropanoyl)transferase] S-(2-methylbutanoyl)dihydrolipoyllysine. (S)-3-Methyl-2-oxopentanoic acid + Enzyme N6-(lipoyl)lysine <=> [Dihydrolipoyllysine-residue (2-methylpropanoyl)transferase] S-(2-methylbutanoyl)dihydrolipoyllysine + CO2 (R04225, EC 1.2.4.4). Catalysed by 2-oxoisovalerate dehydrogenase E1 component subunit alpha: Geoth_1308, Geoth_1595; 2-oxoisovalerate dehydrogenase E1 component subunit beta: Geoth_1309, Geoth_1596.
- (S)-2-Methylbutanoyl-CoA <=> [Dihydrolipoyllysine-residue (2-methylpropanoyl)transferase] S-(2-methylbutanoyl)dihydrolipoyllysine. (S)-2-Methylbutanoyl-CoA + Enzyme N6-(dihydrolipoyl)lysine <=> CoA + [Dihydrolipoyllysine-residue (2-methylpropanoyl)transferase] S-(2-methylbutanoyl)dihydrolipoyllysine (R03174, EC 2.3.1.168). Catalysed by 2-oxoisovalerate dehydrogenase E2 component (dihydrolipoyl transacylase): Geoth_1310, Geoth_1597.
- alpha-D-Glucose <=> D-Fructose (R00878, EC 5.3.1.5). Catalysed by xylose isomerase: Geoth_2243.
- D-Fructose <=> D-Fructose 6-phosphate. ATP + D-Fructose <=> ADP + D-Fructose 6-phosphate (R00760, EC 2.7.1.4). Catalysed by fructokinase: Geoth_0263.
- D-Fructose 1-phosphate <=> Glycerone phosphate. D-Fructose 1-phosphate <=> Glycerone phosphate + D-Glyceraldehyde (R02568, EC 4.1.2.13). Catalysed by fructose-bisphosphate aldolase, class II: Geoth_3834.
- D-Fructose 1-phosphate <=> D-Fructose 1,6-bisphosphate. ATP + D-Fructose 1-phosphate <=> ADP + D-Fructose 1,6-bisphosphate (R13203, EC 2.7.1.56). Catalysed by 1-phosphofructokinase: Geoth_2211.
- D-Fructose <=> D-Fructose 1-phosphate. Protein N(pi)-phospho-L-histidine + D-Fructose <=> Protein histidine + D-Fructose 1-phosphate (R03232, EC 2.7.1.202). Catalysed by fructose PTS system EIIBC or EIIC component: Geoth_2210.
- alpha-D-Glucose <=> beta-D-Glucose (R01602, EC 5.1.3.3). Catalysed by aldose 1-epimerase: Geoth_2267.
- beta-D-Glucose <=> beta-D-Glucose 6-phosphate. ATP + beta-D-Glucose <=> ADP + beta-D-Glucose 6-phosphate (R01600, EC 2.7.1.2). Catalysed by glucokinase: Geoth_1233.
- alpha-D-Glucose <=> Dextrin. Dextrin + H2O <=> D-Glucose + Dextrin (R01791, EC 3.2.1.10). Catalysed by oligo-1,6-glucosidase: Geoth_2953, Geoth_3290.
- alpha-D-Glucose 6-phosphate <=> alpha-D-Glucose. Protein N(pi)-phospho-L-histidine + D-Glucose <=> Protein histidine + alpha-D-Glucose 6-phosphate (R02738, EC 2.7.1.199). Catalysed by sugar PTS system EIIA component: Geoth_3520, Geoth_3880; glucose PTS system EIICBA or EIICB component: Geoth_2901, Geoth_3406.
- CTP <=> CMP. CTP + H2O <=> CMP + Diphosphate (R00515, EC 3.6.1.-). Catalysed by nucleoside triphosphate pyrophosphatase: Geoth_1021.
- CMP <=> Cytidine. CMP + H2O <=> Cytidine + Orthophosphate (R00511, EC 3.1.3.5). Catalysed by 5'-nucleotidase: Geoth_2116.
- Cytidine <=> Uridine. Cytidine + H2O <=> Uridine + Ammonia (R01878, EC 3.5.4.5). Catalysed by cytidine deaminase: Geoth_1187.
- Cytidine <=> Cytosine. Cytidine + Orthophosphate <=> Cytosine + alpha-D-Ribose 1-phosphate (R02296, EC 2.4.2.2). Catalysed by pyrimidine-nucleoside phosphorylase: Geoth_1355.
- CMP <=> Cytidine. ATP + Cytidine <=> ADP + CMP (R00513, EC 2.7.1.48). Catalysed by uridine kinase: Geoth_1089.
- CMP <=> Cytidine. UTP + Cytidine <=> UDP + CMP (R00516). Catalysed by uridine kinase: Geoth_1089.
- CMP <=> Cytidine. GTP + Cytidine <=> GDP + CMP (R00517, EC 2.7.1.48). Catalysed by uridine kinase: Geoth_1089.
- CMP <=> Cytidine. dATP + Cytidine <=> dADP + CMP (R01548). Catalysed by uridine kinase: Geoth_1089.
- CMP <=> Cytidine. dGTP + Cytidine <=> dGDP + CMP (R02091). Catalysed by uridine kinase: Geoth_1089.
- CMP <=> Cytidine. dCTP + Cytidine <=> dCDP + CMP (R02371). Catalysed by uridine kinase: Geoth_1089.
- CMP <=> Cytidine. dUTP + Cytidine <=> dUDP + CMP (R02372). Catalysed by uridine kinase: Geoth_1089.
- CDP <=> CMP. ATP + CMP <=> ADP + CDP (R00512, EC 2.7.4.25). Catalysed by CMP/dCMP kinase: Geoth_1438.
- dUDP <=> dUMP. ATP + dUMP <=> ADP + dUDP (R02098, EC 2.7.4.9). Catalysed by dTMP kinase: Geoth_0046.
- dUMP <=> dCMP. dCMP + H2O <=> dUMP + Ammonia (R01663, EC 3.5.4.12). Catalysed by dCMP deaminase: Geoth_1160.
- Glutaryl-CoA <=> Glutaconyl-1-CoA. Glutaryl-CoA + Acceptor <=> Glutaconyl-1-CoA + Reduced acceptor (R05579, EC 1.3.99.32). Catalysed by glutaryl-CoA dehydrogenase (non-decarboxylating): Geoth_3392.
- D-Lysine <=> 6-Amino-2-oxohexanoate. D-Lysine + 2-Oxo acid <=> 6-Amino-2-oxohexanoate + D-Amino acid (R02851, EC 2.6.1.21). Catalysed by D-alanine transaminase: Geoth_3156.
- L-Serine <=> Dehydroalanine. L-Serine <=> Dehydroalanine + H2O (R00590, EC 4.3.1.17). Catalysed by L-serine dehydratase: Geoth_0692, Geoth_0693.
- L-Serine <=> 5,10-Methylenetetrahydromethanopterin. L-Serine + 5,6,7,8-Tetrahydromethanopterin <=> 5,10-Methylenetetrahydromethanopterin + Glycine + H2O (R09099, EC 2.1.2.1). Catalysed by glycine hydroxymethyltransferase: Geoth_3813.
- Chitobiose <=> N-Acetyl-D-glucosamine. Chitobiose + H2O <=> 2 N-Acetyl-D-glucosamine (R00022, EC 3.2.1.52). Catalysed by beta-N-acetylhexosaminidase: Geoth_2450.
- Uroporphyrinogen I <=> Coproporphyrinogen I. Uroporphyrinogen I <=> Coproporphyrinogen I + 4 CO2 (R04972, EC 4.1.1.37). Catalysed by uroporphyrinogen decarboxylase: Geoth_3167.
- Heme <=> Heme O. Heme + H2O + trans,trans-Farnesyl diphosphate <=> Heme O + Diphosphate (R07411, EC 2.5.1.141). Catalysed by heme o synthase: Geoth_2835.
- Heme O <=> Heme A. Heme O + H2O + 2 Acceptor <=> Heme A + 2 Reduced acceptor (R07412, EC 1.17.99.9). Catalysed by heme a synthase: Geoth_2836.
- Hydroxyproline <=> L-1-Pyrroline-3-hydroxy-5-carboxylate. Hydroxyproline + NAD+ <=> L-1-Pyrroline-3-hydroxy-5-carboxylate + NADH + H+ (R03291, EC 1.5.1.2). Catalysed by pyrroline-5-carboxylate reductase: Geoth_1338.
- Hydroxyproline <=> L-1-Pyrroline-3-hydroxy-5-carboxylate. Hydroxyproline + NADP+ <=> L-1-Pyrroline-3-hydroxy-5-carboxylate + NADPH + H+ (R03293, EC 1.5.1.2). Catalysed by pyrroline-5-carboxylate reductase: Geoth_1338.
- alpha-D-Ribose 1-phosphate <=> D-Ribose 5-phosphate (R01057, EC 5.4.2.2, 5.4.2.7). Catalysed by phosphoglucomutase: Geoth_3288; phosphopentomutase: Geoth_1353; phosphomannomutase / phosphoglucomutase: Geoth_2081.
- UMP <=> UTP. UTP + H2O <=> UMP + Diphosphate (R00662, EC 3.6.1.-). Catalysed by nucleoside triphosphate pyrophosphatase: Geoth_1021.
- UMP <=> Uridine. UMP + H2O <=> Uridine + Orthophosphate (R00963, EC 3.1.3.5). Catalysed by 5'-nucleotidase: Geoth_2116.
- UMP <=> Uracil. UMP + Diphosphate <=> Uracil + 5-Phospho-alpha-D-ribose 1-diphosphate (R00966, EC 2.4.2.9). Catalysed by uracil phosphoribosyltransferase: Geoth_3812; pyrimidine operon attenuation protein / uracil phosphoribosyltransferase: Geoth_2776.
- UMP <=> Uridine. UTP + Uridine <=> UDP + UMP (R00967). Catalysed by uridine kinase: Geoth_1089.
- UMP <=> Uridine. GTP + Uridine <=> GDP + UMP (R00968, EC 2.7.1.48). Catalysed by uridine kinase: Geoth_1089.
- UMP <=> Uridine. ITP + Uridine <=> IDP + UMP (R00970). Catalysed by uridine kinase: Geoth_1089.
- UMP <=> Uridine. dGTP + Uridine <=> dGDP + UMP (R01880). Catalysed by uridine kinase: Geoth_1089.
- UMP <=> Uridine. dTTP + Uridine <=> dTDP + UMP (R02097). Catalysed by uridine kinase: Geoth_1089.
- UMP <=> Uridine. dCTP + Uridine <=> dCDP + UMP (R02327). Catalysed by uridine kinase: Geoth_1089.
- UMP <=> Uridine. dUTP + Uridine <=> dUDP + UMP (R02332). Catalysed by uridine kinase: Geoth_1089.
- Thiamin diphosphate <=> Thiamin monophosphate. Thiamin diphosphate + H2O <=> Thiamin monophosphate + Orthophosphate (R00615, EC 3.6.1.-). Catalysed by ribosome biogenesis GTPase / thiamine phosphate phosphatase: Geoth_2743.
- Thiamin diphosphate <=> Thiamin triphosphate. Thiamin diphosphate + ADP <=> Thiamin triphosphate + AMP (R11319, EC 2.7.4.3). Catalysed by adenylate kinase: Geoth_0151.
- Inositol 1-phosphate <=> myo-Inositol. Inositol 1-phosphate + H2O <=> myo-Inositol + Orthophosphate (R01185, EC 3.1.3.25). Catalysed by myo-inositol-1(or 4)-monophosphatase: Geoth_0639, Geoth_2849.
- Links Menaquinol and Menaquinone. 2 Menaquinol + Oxygen + n H+ <=> 2 Menaquinone + 2 H2O + n H+ (R09492, EC 7.1.1.5). Catalysed by cytochrome aa3-600 menaquinol oxidase subunit II: Geoth_3892; cytochrome aa3-600 menaquinol oxidase subunit I: Geoth_3891; cytochrome aa3-600 menaquinol oxidase subunit III: Geoth_3890; cytochrome aa3-600 menaquinol oxidase subunit IV: Geoth_3889.
- Menaquinone <=> Menaquinol. Menaquinone + H+ + NADH <=> Menaquinol + NAD+ (R02964, EC 1.6.5.2). Catalysed by NAD(P)H dehydrogenase (quinone): Geoth_3302; NAD(P)H dehydrogenase (quinone): Geoth_2428.
- 2-Polyprenyl-6-methoxy-1,4-benzoquinone <=> 2-Polyprenyl-3-methyl-6-methoxy-1,4-benzoquinone. 2-Polyprenyl-6-methoxy-1,4-benzoquinone + S-Adenosyl-L-methionine <=> 2-Polyprenyl-3-methyl-6-methoxy-1,4-benzoquinone + S-Adenosyl-L-homocysteine (R08774). Catalysed by demethylmenaquinone methyltransferase / 2-methoxy-6-polyprenyl-1,4-benzoquinol methylase: Geoth_1459.
- Links Ubiquinol and Ubiquinone. 2 Ubiquinol + Oxygen + 4 H+ <=> 2 Ubiquinone + 2 H2O + 4 H+ (R11325, EC 7.1.1.7). Catalysed by cytochrome bd ubiquinol oxidase subunit I: Geoth_3253; cytochrome bd ubiquinol oxidase subunit II: Geoth_3252.
- L-Homocysteine <=> Hydrogen sulfide. L-Homocysteine + H2O <=> Hydrogen sulfide + Ammonia + 2-Oxobutanoate (R01283, EC 4.4.1.2). Catalysed by cystathionine gamma-lyase / homocysteine desulfhydrase: Geoth_1097.
- meso-2,6-Diaminoheptanedioate <=> UDP-N-acetylmuramoyl-L-alanyl-gamma-D-glutamyl-meso-2,6-diaminopimelate. ATP + UDP-N-acetylmuramoyl-L-alanyl-D-glutamate + meso-2,6-Diaminoheptanedioate <=> ADP + Orthophosphate + UDP-N-acetylmuramoyl-L-alanyl-gamma-D-glutamyl-meso-2,6-diaminopimelate (R02788, EC 6.3.2.13). Catalysed by UDP-N-acetylmuramoyl-L-alanyl-D-glutamate--2,6-diaminopimelate ligase: Geoth_2801.
- UDP-N-acetylmuramoyl-L-alanyl-gamma-D-glutamyl-meso-2,6-diaminopimelate <=> UDP-N-acetylmuramoyl-L-alanyl-D-glutamyl-6-carboxy-L-lysyl-D-alanyl-D-alanine. ATP + UDP-N-acetylmuramoyl-L-alanyl-gamma-D-glutamyl-meso-2,6-diaminopimelate + D-Alanyl-D-alanine <=> ADP + Orthophosphate + UDP-N-acetylmuramoyl-L-alanyl-D-glutamyl-6-carboxy-L-lysyl-D-alanyl-D-alanine (R04617, EC 6.3.2.10). Catalysed by UDP-N-acetylmuramoyl-tripeptide--D-alanyl-D-alanine ligase: Geoth_3708.
- UDP-N-acetylmuramoyl-L-alanyl-D-glutamyl-6-carboxy-L-lysyl-D-alanyl-D-alanine <=> Undecaprenyl-diphospho-N-acetylmuramoyl-L-alanyl-D-glutamyl-meso-2,6-diaminopimeloyl-D-alanyl-D-alanine. UDP-N-acetylmuramoyl-L-alanyl-D-glutamyl-6-carboxy-L-lysyl-D-alanyl-D-alanine + di-trans,poly-cis-Undecaprenyl phosphate <=> UMP + Undecaprenyl-diphospho-N-acetylmuramoyl-L-alanyl-D-glutamyl-meso-2,6-diaminopimeloyl-D-alanyl-D-alanine (R05630, EC 2.7.8.13). Catalysed by phospho-N-acetylmuramoyl-pentapeptide-transferase: Geoth_2799.
- Undecaprenyl-diphospho-N-acetylmuramoyl-L-alanyl-D-glutamyl-meso-2,6-diaminopimeloyl-D-alanyl-D-alanine <=> Undecaprenyl-diphospho-N-acetylmuramoyl-(N-acetylglucosamine)-L-alanyl-D-glutamyl-meso-2,6-diaminopimeloyl-D-alanyl-D-alanine. Undecaprenyl-diphospho-N-acetylmuramoyl-L-alanyl-D-glutamyl-meso-2,6-diaminopimeloyl-D-alanyl-D-alanine + UDP-N-acetyl-alpha-D-glucosamine <=> Undecaprenyl-diphospho-N-acetylmuramoyl-(N-acetylglucosamine)-L-alanyl-D-glutamyl-meso-2,6-diaminopimeloyl-D-alanyl-D-alanine + UDP (R05032, EC 2.4.1.227). Catalysed by UDP-N-acetylglucosamine--N-acetylmuramyl-(pentapeptide) pyrophosphoryl-undecaprenol N-acetylglucosamine transferase: Geoth_3713.
- Sucrose <=> D-Glucose + D-Fructose. Sucrose + H2O <=> D-Fructose + D-Glucose (R00801, EC 3.2.1.10, 3.2.1.20, 3.2.1.26). Catalysed by oligo-1,6-glucosidase: Geoth_2953, Geoth_3290; alpha-glucosidase: Geoth_3216; beta-fructofuranosidase: Geoth_3877.
- alpha,alpha'-Trehalose 6-phosphate <=> D-Glucose. H2O + alpha,alpha'-Trehalose 6-phosphate <=> D-Glucose + D-Glucose 6-phosphate (R00837, EC 3.2.1.122, 3.2.1.93). Catalysed by trehalose-6-phosphate hydrolase: Geoth_2046; maltose-6'-phosphate glucosidase: Geoth_3523.
- D-Glucuronolactone <=> D-Glucarate. D-Glucuronolactone + NAD+ + 2 H2O <=> D-Glucarate + NADH + H+ (R02957, EC 1.2.1.3). Catalysed by aldehyde dehydrogenase (NAD+): Geoth_1583, Geoth_2974.
- 2,5-Dioxopentanoate <=> 2-Oxoglutarate. 2,5-Dioxopentanoate + NAD+ + H2O <=> 2-Oxoglutarate + NADH + H+ (R11768, EC 1.2.1.-). Catalysed by alpha-ketoglutaric semialdehyde dehydrogenase: Geoth_3494.
- L-Xylulose 1-phosphate <=> Glycolaldehyde. L-Xylulose 1-phosphate <=> Glycerone phosphate + Glycolaldehyde (R01785, EC 4.1.2.19). Catalysed by rhamnulose-1-phosphate aldolase: Geoth_3551.
- O-Succinyl-L-homoserine <=> 2-Oxobutanoate. O-Succinyl-L-homoserine + H2O <=> 2-Oxobutanoate + Succinate + Ammonia (R00999, EC 2.5.1.48). Catalysed by cystathionine gamma-synthase: Geoth_3010.
- O-Succinyl-L-homoserine <=> L-Homocysteine. O-Succinyl-L-homoserine + Hydrogen sulfide <=> L-Homocysteine + Succinate (R01288, EC 2.5.1.48). Catalysed by cystathionine gamma-synthase: Geoth_3010.
- Indole-3-acetaldehyde <=> Indole-3-acetate. Indole-3-acetaldehyde + NAD+ + H2O <=> Indole-3-acetate + NADH + H+ (R02678, EC 1.2.1.3). Catalysed by aldehyde dehydrogenase (NAD+): Geoth_1583, Geoth_2974.
- L-Tryptophan <=> Indolepyruvate. L-Tryptophan + H2O + Oxygen <=> Indolepyruvate + Ammonia + Hydrogen peroxide (R00677, EC 1.4.3.2). Catalysed by L-amino-acid oxidase: Geoth_1527.
- 3-Indoleacetonitrile <=> Indole-3-acetate. 3-Indoleacetonitrile + 2 H2O <=> Indole-3-acetate + Ammonia (R03093, EC 3.5.5.1). Catalysed by nitrilase: Geoth_2087.
- Phenylacetyl-CoA <=> Phenylacetic acid. Phenylacetyl-CoA + H2O <=> Phenylacetic acid + CoA (R09840, EC 3.1.2.-). Catalysed by acyl-CoA thioesterase: Geoth_1574.
- Formylanthranilate <=> Anthranilate. Formylanthranilate + H2O <=> Formate + Anthranilate (R00988, EC 3.5.1.9). Catalysed by arylformamidase: Geoth_1334.
- 3-Hydroxyanthranilate <=> Cinnavalininate. 2 3-Hydroxyanthranilate + 4 Oxygen <=> Cinnavalininate + 2 Superoxide + 2 Hydrogen peroxide + 2 H+ (R02670, EC 1.11.1.6). Catalysed by catalase: Geoth_0528.
- Nicotinate D-ribonucleotide <=> Nicotinate. Nicotinate D-ribonucleotide + Diphosphate + ADP + Orthophosphate <=> Nicotinate + 5-Phospho-alpha-D-ribose 1-diphosphate + ATP + H2O + H+ (R01724, EC 6.3.4.21). Catalysed by nicotinate phosphoribosyltransferase: Geoth_2191.
- Nicotinate D-ribonucleotide <=> Nicotinate D-ribonucleoside. Nicotinate D-ribonucleotide + H2O <=> Nicotinate D-ribonucleoside + Orthophosphate (R03346, EC 3.1.3.5). Catalysed by 5'-nucleotidase: Geoth_2116.
- Nicotinate D-ribonucleoside <=> Nicotinate. Nicotinate D-ribonucleoside + Orthophosphate <=> Nicotinate + alpha-D-Ribose 1-phosphate + H+ (R02295, EC 2.4.2.1). Catalysed by purine-nucleoside phosphorylase: Geoth_1354; purine-nucleoside phosphorylase: Geoth_1759.
- NAD+ <=> NADP+. ATP + NAD+ <=> ADP + NADP+ (R00104, EC 2.7.1.23). Catalysed by NAD+ kinase: Geoth_0868, Geoth_3035.
- NAD+ <=> Nicotinamide. NAD+ + Histone N6-acetyl-L-lysine + H2O <=> Nicotinamide + Histone-L-lysine + O-Acetyl-ADP-ribose + H+ (R10633, EC 2.3.1.286). Catalysed by NAD-dependent protein deacetylase/lipoamidase: Geoth_1857, Geoth_2447.
- NAD+ <=> Nicotinamide. NAD+ + Protein N6-acetyl-L-lysine + H2O <=> Nicotinamide + Protein lysine + O-Acetyl-ADP-ribose + H+ (R10634, EC 2.3.1.286). Catalysed by NAD-dependent protein deacetylase/lipoamidase: Geoth_1857, Geoth_2447.
- dGDP <=> dGTP. dGTP + Pyruvate <=> dGDP + Phosphoenolpyruvate (R01858, EC 2.7.1.40). Catalysed by pyruvate kinase: Geoth_0898.
- dGDP <=> dGMP. ATP + dGMP <=> ADP + dGDP (R02090, EC 2.7.4.8). Catalysed by guanylate kinase: Geoth_2753.
- dCDP <=> dCMP. ATP + dCMP <=> ADP + dCDP (R01665, EC 2.7.4.25). Catalysed by CMP/dCMP kinase: Geoth_1438.
- 4-Methyl-2-oxopentanoate <=> L-Leucine. L-Leucine + H2O + NAD+ <=> 4-Methyl-2-oxopentanoate + Ammonia + NADH + H+ (R01088, EC 1.4.1.9). Catalysed by leucine dehydrogenase: Geoth_1305.
- Links Enzyme N6-(lipoyl)lysine + 4-Methyl-2-oxopentanoate and [Dihydrolipoyllysine-residue (2-methylpropanoyl)transferase] S-(3-methylbutanoyl)dihydrolipoyllysine. 4-Methyl-2-oxopentanoate + Enzyme N6-(lipoyl)lysine <=> [Dihydrolipoyllysine-residue (2-methylpropanoyl)transferase] S-(3-methylbutanoyl)dihydrolipoyllysine + CO2 (R01702, EC 1.2.4.4). Catalysed by 2-oxoisovalerate dehydrogenase E1 component subunit alpha: Geoth_1308, Geoth_1595; 2-oxoisovalerate dehydrogenase E1 component subunit beta: Geoth_1309, Geoth_1596.
- L-Alanine <=> Pyruvate. L-Alanine + NAD+ + H2O <=> Pyruvate + Ammonia + NADH + H+ (R00396, EC 1.4.1.1). Catalysed by alanine dehydrogenase: Geoth_0696, Geoth_3883.
- L-Alanine <=> D-Alanine (R00401, EC 5.1.1.1). Catalysed by alanine racemase: Geoth_3701.
- 2,3-Dihydroxytoluene <=> 2-Hydroxy-6-keto-2,4-heptadienoate. 2,3-Dihydroxytoluene + Oxygen <=> 2-Hydroxy-6-keto-2,4-heptadienoate (R04089, EC 1.13.11.2). Catalysed by catechol 2,3-dioxygenase: Geoth_1675; catechol 2,3-dioxygenase: Geoth_3227.
- Formate <=> CO2. Formate + NAD+ <=> H+ + CO2 + NADH (R00519, EC 1.17.1.9). Catalysed by formate dehydrogenase major subunit: Geoth_3370.
- D-Arginine <=> 5-Guanidino-2-oxopentanoate. D-Arginine + 2-Oxo acid <=> 5-Guanidino-2-oxopentanoate + D-Amino acid (R02924, EC 2.6.1.21). Catalysed by D-alanine transaminase: Geoth_3156.
- Indole <=> L-Tryptophan. L-Serine + Indole <=> L-Tryptophan + H2O (R00674, EC 4.2.1.20). Catalysed by tryptophan synthase alpha chain: Geoth_1471; tryptophan synthase beta chain: Geoth_1470.
- Pyridoxamine phosphate <=> Pyridoxamine. ATP + Pyridoxamine <=> ADP + Pyridoxamine phosphate (R02493, EC 2.7.1.35). Catalysed by pyridoxine kinase: Geoth_3884.
- D-Gluconic acid <=> 6-Phospho-D-gluconate. ATP + D-Gluconic acid <=> ADP + 6-Phospho-D-gluconate (R01737, EC 2.7.1.12). Catalysed by gluconokinase: Geoth_2314.
- O-Phospho-L-serine <=> L-Cysteine. O-Phospho-L-serine + Hydrogen sulfide <=> L-Cysteine + Orthophosphate (R07274, EC 2.5.1.47). Catalysed by cysteine synthase: Geoth_0088, Geoth_1705.
- Thiamine <=> 5-(2-Hydroxyethyl)-4-methylthiazole + 4-Amino-5-hydroxymethyl-2-methylpyrimidine. Thiamine + H2O <=> 4-Amino-5-hydroxymethyl-2-methylpyrimidine + 5-(2-Hydroxyethyl)-4-methylthiazole + H+ (R02133, EC 3.5.99.2). Catalysed by thiaminase (transcriptional activator TenA): Geoth_3211.
- 4-Amino-5-aminomethyl-2-methylpyrimidine <=> 4-Amino-5-hydroxymethyl-2-methylpyrimidine. 4-Amino-5-aminomethyl-2-methylpyrimidine + H2O <=> 4-Amino-5-hydroxymethyl-2-methylpyrimidine + Ammonia (R09993, EC 3.5.99.2). Catalysed by thiaminase (transcriptional activator TenA): Geoth_3211.
- Thymine <=> Thymidine. Thymidine + Orthophosphate <=> Thymine + 2-Deoxy-D-ribose 1-phosphate (R01570, EC 2.4.2.2). Catalysed by pyrimidine-nucleoside phosphorylase: Geoth_1355.
- Thymidine <=> dTMP. ATP + Thymidine <=> ADP + dTMP (R01567, EC 2.7.1.21). Catalysed by thymidine kinase: Geoth_3828.
- dTTP <=> dTMP. dTTP + H2O <=> dTMP + Diphosphate (R11323, EC 3.6.1.-). Catalysed by nucleoside triphosphate pyrophosphatase: Geoth_1021.
- Thymidine <=> dTMP. dTMP + H2O <=> Thymidine + Orthophosphate (R01569, EC 3.1.3.5). Catalysed by 5'-nucleotidase: Geoth_2116.
- 7,8-Diaminononanoate <=> 8-Amino-7-(carboxyamino)nonanoate. 7,8-Diaminononanoate + CO2 <=> 8-Amino-7-(carboxyamino)nonanoate (R12933, EC 6.3.3.3). Catalysed by dethiobiotin synthetase: Geoth_0551.
- 3-Hydroxypimeloyl-CoA <=> 3-Oxopimeloyl-CoA. 3-Hydroxypimeloyl-CoA + NAD+ <=> 3-Oxopimeloyl-CoA + NADH + H+ (R05305, EC 1.1.1.35). Catalysed by 3-hydroxyacyl-CoA dehydrogenase: Geoth_0560.
- 3-Oxopimeloyl-CoA <=> Glutaryl-CoA. 3-Oxopimeloyl-CoA + CoA <=> Glutaryl-CoA + Acetyl-CoA (R05586, EC 2.3.1.16). Catalysed by acetyl-CoA acyltransferase: Geoth_0561, Geoth_2577.
- Biotin <=> Biotinyl-5'-AMP. ATP + Biotin <=> Diphosphate + Biotinyl-5'-AMP (R01074, EC 6.3.4.15). Catalysed by BirA family transcriptional regulator, biotin operon repressor / biotin---[acetyl-CoA-carboxylase] ligase: Geoth_1491.
- Biotinyl-5'-AMP <=> Holo-[carboxylase]. Biotinyl-5'-AMP + Apo-[carboxylase] <=> AMP + Holo-[carboxylase] (R05145, EC 6.3.4.15). Catalysed by BirA family transcriptional regulator, biotin operon repressor / biotin---[acetyl-CoA-carboxylase] ligase: Geoth_1491.
- Urea <=> HCO3-. Urea + 2 H2O <=> HCO3- + 2 Ammonia (R13420, EC 3.5.1.5). Catalysed by urease subunit alpha: Geoth_2305; urease subunit beta: Geoth_2306; urease subunit gamma: Geoth_2307.
- HCO3- <=> CO2. HCO3- + H+ <=> CO2 + H2O (R10092, EC 4.2.1.1). Catalysed by carbonic anhydrase: Geoth_1872; carbonic anhydrase: Geoth_0814, Geoth_1588.
- Maltose <=> D-Glucose. Maltose + H2O <=> 2 D-Glucose (R00028, EC 3.2.1.20). Catalysed by alpha-glucosidase: Geoth_3216.
- 4a-Hydroxytetrahydrobiopterin <=> Dihydrobiopterin. 4a-Hydroxytetrahydrobiopterin <=> Dihydrobiopterin + H2O (R04734, EC 4.2.1.96). Catalysed by 4a-hydroxytetrahydrobiopterin dehydratase: Geoth_2385.
- Tetrahydrobiopterin <=> 7,8-Dihydrobiopterin. Tetrahydrobiopterin + NADP+ <=> 7,8-Dihydrobiopterin + NADPH + H+ (R11765, EC 1.5.1.3). Catalysed by dihydrofolate reductase: Geoth_2130.
- (2S)-3-Sulfolactaldehyde <=> (S)-3-Sulfolactate. (2S)-3-Sulfolactaldehyde + NAD+ + H2O <=> (S)-3-Sulfolactate + NADH + H+ (R11677, EC 1.2.1.97). Catalysed by 3-sulfolactaldehyde dehydrogenase: Geoth_2236.
- Reduced FMN <=> FMN. Reduced FMN + NADP+ <=> FMN + NADPH + H+ (R05706, EC 1.5.1.38). Catalysed by FMN reductase: Geoth_0262, Geoth_0956, Geoth_2597; FMN reductase (NADPH): Geoth_1832.
- Methyl acetate <=> Acetate. Methyl acetate + H2O <=> Acetate + Methanol (R10705, EC 3.1.1.114). Catalysed by methyl acetate hydrolase: Geoth_3215.
- Molybdoenzyme molybdenum cofactor <=> Guanylyl molybdenum cofactor. Molybdoenzyme molybdenum cofactor + GTP <=> Guanylyl molybdenum cofactor + Diphosphate (R11581, EC 2.7.7.77). Catalysed by molybdenum cofactor guanylyltransferase: Geoth_3087.
- 5-Oxoproline <=> L-Glutamate. ATP + 5-Oxoproline + 2 H2O <=> ADP + Orthophosphate + L-Glutamate (R00251, EC 3.5.2.9). Catalysed by 5-oxoprolinase (ATP-hydrolysing) subunit A: Geoth_1668.
- Propanoate <=> Propanoyl-CoA. ATP + Propanoate + CoA <=> AMP + Diphosphate + Propanoyl-CoA (R00925, EC 6.2.1.1). Catalysed by acetyl-CoA synthetase: Geoth_0855, Geoth_0866, Geoth_0879, Geoth_2349.
- Propanoate <=> Propanoyl phosphate. ATP + Propanoate <=> ADP + Propanoyl phosphate (R01353, EC 2.7.2.1). Catalysed by acetate kinase: Geoth_0875.
- D-Tagatose 6-phosphate <=> D-Tagatose 1,6-bisphosphate. D-Tagatose 6-phosphate + ATP <=> D-Tagatose 1,6-bisphosphate + ADP (R03236, EC 2.7.1.11). Catalysed by 6-phosphofructokinase 1: Geoth_0897.
- D-Tagatose 6-phosphate <=> D-Tagatose 1,6-bisphosphate. CTP + D-Tagatose 6-phosphate <=> CDP + D-Tagatose 1,6-bisphosphate (R03237, EC 2.7.1.11). Catalysed by 6-phosphofructokinase 1: Geoth_0897.
- D-Tagatose 6-phosphate <=> D-Tagatose 1,6-bisphosphate. UTP + D-Tagatose 6-phosphate <=> UDP + D-Tagatose 1,6-bisphosphate (R03238, EC 2.7.1.11). Catalysed by 6-phosphofructokinase 1: Geoth_0897.
- D-Tagatose 6-phosphate <=> D-Tagatose 1,6-bisphosphate. ITP + D-Tagatose 6-phosphate <=> IDP + D-Tagatose 1,6-bisphosphate (R03239, EC 2.7.1.11). Catalysed by 6-phosphofructokinase 1: Geoth_0897.
- myo-Inositol 4-phosphate <=> myo-Inositol. myo-Inositol 4-phosphate + H2O <=> myo-Inositol + Orthophosphate (R01186, EC 3.1.3.25). Catalysed by myo-inositol-1(or 4)-monophosphatase: Geoth_0639, Geoth_2849.
- Glycerone <=> Glycerol. Glycerol + NAD+ <=> Glycerone + NADH + H+ (R01034, EC 1.1.1.6). Catalysed by glycerol dehydrogenase: Geoth_2976.
- 4-Aminobutyraldehyde <=> 4-Aminobutanoate. 4-Aminobutyraldehyde + NADP+ + H2O <=> 4-Aminobutanoate + NADPH + H+ (R01986, EC 1.2.1.3). Catalysed by aldehyde dehydrogenase (NAD+): Geoth_1583, Geoth_2974.
- 4-Aminobutyraldehyde <=> 4-Aminobutanoate. 4-Aminobutyraldehyde + NAD+ + H2O <=> 4-Aminobutanoate + NADH + H+ (R02549, EC 1.2.1.3). Catalysed by aldehyde dehydrogenase (NAD+): Geoth_1583, Geoth_2974.
- Putrescine <=> 4-Aminobutyraldehyde. Putrescine + 2-Oxoglutarate <=> 4-Aminobutyraldehyde + L-Glutamate (R01155, EC 2.6.1.82). Catalysed by putrescine aminotransferase: Geoth_3607.
- 5-Hydroxy-N-formylkynurenine <=> 5-Hydroxykynurenine. 5-Hydroxy-N-formylkynurenine + H2O <=> 5-Hydroxykynurenine + Formate (R04911, EC 3.5.1.9). Catalysed by arylformamidase: Geoth_1334.
- 3,4-Dihydroxymandelaldehyde <=> 3,4-Dihydroxyphenylethyleneglycol. 3,4-Dihydroxyphenylethyleneglycol + NAD+ <=> 3,4-Dihydroxymandelaldehyde + NADH + H+ (R04880, EC 1.1.1.1). Catalysed by acetaldehyde dehydrogenase / alcohol dehydrogenase: Geoth_3897; alcohol dehydrogenase, propanol-preferring: Geoth_2925, Geoth_3108, Geoth_3823.
- N-Methylhydantoin <=> N-Carbamoylsarcosine. ATP + N-Methylhydantoin + 2 H2O <=> ADP + Orthophosphate + N-Carbamoylsarcosine (R03187, EC 3.5.2.14). Catalysed by N-methylhydantoinase A: Geoth_3973; N-methylhydantoinase B: Geoth_3972.
- L-Glutamate 5-semialdehyde <=> L-Glutamate. L-Glutamate 5-semialdehyde + NAD+ + H2O <=> L-Glutamate + NADH + H+ (R00245, EC 1.2.1.88). Catalysed by 1-pyrroline-5-carboxylate dehydrogenase: Geoth_3631, Geoth_3969.
- 3'-Phosphoadenylyl sulfate <=> Adenylyl sulfate. 3'-Phosphoadenylyl sulfate + H2O <=> Adenylyl sulfate + Orthophosphate (R00508, EC 3.1.3.7). Catalysed by bifunctional oligoribonuclease and PAP phosphatase NrnA: Geoth_0890.
- Raffinose <=> Sucrose. Raffinose + H2O <=> D-Galactose + Sucrose (R01103, EC 3.2.1.22). Catalysed by alpha-galactosidase: Geoth_1518.
- Raffinose <=> Melibiose. Raffinose + H2O <=> Melibiose + D-Fructose (R02410, EC 3.2.1.26). Catalysed by beta-fructofuranosidase: Geoth_3877.
- Melibiose <=> D-Glucose. Melibiose + H2O <=> D-Galactose + D-Glucose (R01101, EC 3.2.1.22). Catalysed by alpha-galactosidase: Geoth_1518.
- Stachyose <=> D-Gal alpha 1->6D-Gal alpha 1->6D-Glucose. Stachyose + H2O <=> D-Gal alpha 1->6D-Gal alpha 1->6D-Glucose + D-Fructose (R03635, EC 3.2.1.26). Catalysed by beta-fructofuranosidase: Geoth_3877.
- D-Gal alpha 1->6D-Gal alpha 1->6D-Glucose <=> D-Galactose. D-Gal alpha 1->6D-Gal alpha 1->6D-Glucose + H2O <=> D-Galactose + Melibiose (R05549, EC 3.2.1.22). Catalysed by alpha-galactosidase: Geoth_1518.
- Raffinose <=> Stachyose. Stachyose + H2O <=> Raffinose + D-Galactose (R03634, EC 3.2.1.22). Catalysed by alpha-galactosidase: Geoth_1518.
- sn-Glycerol 3-phosphate <=> Glycerone phosphate. sn-Glycerol 3-phosphate + NAD+ <=> Glycerone phosphate + NADH + H+ (R00842, EC 1.1.1.94). Catalysed by glycerol-3-phosphate dehydrogenase (NAD(P)+): Geoth_1451.
- sn-Glycerol 3-phosphate <=> Glycerone phosphate. sn-Glycerol 3-phosphate + NADP+ <=> Glycerone phosphate + NADPH + H+ (R00844, EC 1.1.1.94). Catalysed by glycerol-3-phosphate dehydrogenase (NAD(P)+): Geoth_1451.
- sn-Glycerol 3-phosphate <=> Glycerol. ATP + Glycerol <=> ADP + sn-Glycerol 3-phosphate (R00847, EC 2.7.1.30). Catalysed by glycerol kinase: Geoth_2541.
- sn-Glycerol 3-phosphate <=> Glycerone phosphate. sn-Glycerol 3-phosphate + FAD <=> Glycerone phosphate + FADH2 (R00848, EC 1.1.5.3). Catalysed by glycerol-3-phosphate dehydrogenase: Geoth_1517.
- sn-Glycerol 3-phosphate <=> 1-Acyl-sn-glycerol 3-phosphate. Acyl phosphate + sn-Glycerol 3-phosphate <=> 1-Acyl-sn-glycerol 3-phosphate + Orthophosphate (R12241, EC 2.3.1.275). Catalysed by acyl phosphate:glycerol-3-phosphate acyltransferase: Geoth_2120.
- 1,2-Diacyl-sn-glycerol <=> Phosphatidate. ATP + 1,2-Diacyl-sn-glycerol <=> ADP + Phosphatidate (R02240, EC 2.7.1.107). Catalysed by diacylglycerol kinase (ATP): Geoth_3512.
- 1,2-Diacyl-sn-glycerol <=> 3-D-Glucosyl-1,2-diacylglycerol. UDP-glucose + 1,2-Diacyl-sn-glycerol <=> UDP + 3-D-Glucosyl-1,2-diacylglycerol (R02689, EC 2.4.1.315). Catalysed by processive 1,2-diacylglycerol beta-glucosyltransferase: Geoth_2225, Geoth_3710.
- 3-D-Glucosyl-1,2-diacylglycerol <=> Diglucosyldiacylglycerol. 3-D-Glucosyl-1,2-diacylglycerol + UDP-glucose <=> Diglucosyldiacylglycerol + UDP (R04377, EC 2.4.1.315). Catalysed by processive 1,2-diacylglycerol beta-glucosyltransferase: Geoth_2225, Geoth_3710.
- Diglucosyldiacylglycerol <=> Glycerophosphoglycoglycerolipid. Phosphatidylglycerol + Diglucosyldiacylglycerol <=> 1,2-Diacyl-sn-glycerol + Glycerophosphoglycoglycerolipid (R05081, EC 2.7.8.20). Catalysed by lipoteichoic acid synthase: Geoth_0222.
